One subsystem of allOutput (diCenzo-GC/S_meliloti_pSymA_swapping), a genome-scale metabolic model of an organism or community that the file does not name: 6 reactions and 4 genes.
The model file names no subsystems; reactions are grouped by the subsystem or pathway that their identifiers have in BiGG, VMH, KEGG or MetaCyc, so a group may be only a fragment of its pathway.

- H2O + Bactoprenyl diphosphate → H+ + Phosphate + Undecaprenylphosphate in the cytosol. Undecaprenyl-diphosphate phosphohydrolase (EC 3.6.1.27), encoded by smc00408 or (smc00408).
- Undecaprenylphosphate + UDPMurAc(oyl-L-Ala-D-gamma-Glu-L-Lys-D-Ala-D-Ala) ⇌ UMP + MurAc(oyl-L-Ala-D-gamma-Glu-L-Lys-D-Ala-D-Ala)-diphospho- undecaprenol in the cytosol. UDPMurAc(oyl-L-Ala-D-gamma-Glu-L-Lys-D-Ala-D-Ala):undecaprenyl- (EC 2.7.8.13), encoded by smc01863 or (smc01863).
- Undecaprenylphosphate + UDP-N-acetylmuramoyl-L-alanyl-D-glutamyl-6-carboxy-L-lysyl-D-alanyl- D-alanine ⇌ UMP + Undecaprenyl-diphospho-N-acetylmuramoyl-L-alanyl-D-glutamyl-meso-2-6-diaminopimeloyl-D-alanyl-D-alanine in the cytosol. UDPMurAc(oyl-L-Ala-D-gamma-Glu-L-Lys-D-Ala-D-Ala):undecaprenyl- (EC 2.7.8.13), encoded by smc01863 or (smc01863).
- UDP-N-acetylglucosamine + Undecaprenyl-diphospho-N-acetylmuramoyl-L-alanyl-D-glutamyl-meso-2-6-diaminopimeloyl-D-alanyl-D-alanine ⇌ UDP + Undecaprenyl-diphospho-N-acetylmuramoyl--N-acetylglucosamine-L-ala-D-glu-meso-2-6-diaminopimeloyl-D-ala-D-ala in the cytosol. UDP-N-acetylglucosamine-N-acetylmuramyl-(pentapeptide)pyrophosphoryl-undecaprenol N-acetylglucosamine transferase (EC 2.4.1.227), encoded by smc01866 or (smc01866).
- UDP-N-acetylglucosamine + MurAc(oyl-L-Ala-D-gamma-Glu-L-Lys-D-Ala-D-Ala)-diphospho- undecaprenol ⇌ UDP + Undecaprenyl-diphospho-N-acetylmuramoyl-(N-acetylglucosamine)-L-alanyl-gamma-D-glutamyl-L-lysyl-D-alanyl-D-alanine in the cytosol. UDP-N-acetylglucosamine-N-acetylmuramyl-(pentapeptide)pyrophosphoryl-undecaprenol N-acetylglucosamine transferase (EC 2.4.1.227), encoded by smc01866 or (smc01866).
- NH3 + ATP + Undecaprenyl-diphospho-N-acetylmuramoyl-(N-acetylglucosamine)-L-alanyl-gamma-D-glutamyl-L-lysyl-D-alanyl-D-alanine → H+ + Phosphate + ADP + Undecaprenyl-diphospho-N-acetylmuramoyl-(N-acetylglucosamine)-L-alanyl-D-isoglutaminyl-L-lysyl-D-alanyl-D-alanine in the cytosol. Undecaprenyl-diphospho-N-acetylmuramoyl-(N-acetylglucosamine)- (EC 6.3.5.-), encoded by smc00948 or (smc00948).

Subsystem: Peptidoglycan biosynthesis